NP_bin_2_pep (JianfengLiu1/Biohydrogen_GEMs_iMeta): Alanine and Aspartate Metabolism
Organism: an organism or community that the file does not name
8 reactions and 8 genes.
The model file names no subsystems; reactions are grouped by the subsystem or pathway that their identifiers have in BiGG, VMH, KEGG or MetaCyc, so a group may be only a fragment of its pathway.

- L-Alanine ⇌ D-Alanine in the cytosol. Alanine racemase (EC 5.1.1.1), encoded by NP_bin_2_GM000187 or NP_bin_2_GM000666.
- 2-Oxoglutarate + L-Alanine ⇌ L-Glutamate + Pyruvate in the cytosol. L-alanine transaminase (EC 2.6.1.2), encoded by NP_bin_2_GM001141.
- 2-Oxoglutarate + L-Aspartate ⇌ L-Glutamate + Oxaloacetate in the cytosol. Aspartate transaminase (EC 2.6.1.1), encoded by NP_bin_2_GM001141.
- L-Asparagine + H2O → L-Aspartate + Ammonium in the periplasm. L-asparaginase (EC 3.5.1.1, 3.5.1.38, 3.5.5.4), encoded by NP_bin_2_GM001403.
- L-Asparagine + H2O → L-Aspartate + Ammonium in the cytosol. L-asparaginase (EC 3.5.1.1, 3.5.1.38, 3.5.5.4), encoded by NP_bin_2_GM000190 or NP_bin_2_GM000755 or NP_bin_2_GM001403.
- L-Aspartate + ATP + L-Glutamine + H2O → AMP + L-Asparagine + L-Glutamate + H+ + Diphosphate in the cytosol. Asparagine synthase (glutamine-hydrolysing) (EC 6.3.5.4), encoded by NP_bin_2_GM000755.
- L-Aspartate + ATP + Ammonium → AMP + L-Asparagine + H+ + Diphosphate in the cytosol. Asparagine synthetase (EC 6.3.1.1, 6.3.5.4), encoded by NP_bin_2_GM000604.
- L-Aspartate → Fumarate + Ammonium in the cytosol. L-aspartase (EC 4.3.1.1), encoded by NP_bin_2_GM000231.